One subsystem of Path2Models BMID000000142073, a genome-scale metabolic model of Lactococcus lactis subsp. cremoris (strain NZ9000): 2 reactions and 1 gene.
The model assigns no subsystems; reactions are grouped by the KEGG pathway of their KEGG reaction, so a group may be only a fragment of its pathway. Arrows are two-way because the pipeline did not curate directions.

1. Glycocholate amidohydrolase, EC 3.5.1.24
   glycocholate + H2O <-> glycine + cholate  (intracellular)
   Genes: LLNZ_07335

2. Taurocholate amidohydrolase, EC 3.5.1.24
   H2O + Taurocholate <-> taurine + cholate  (intracellular)
   Genes: LLNZ_07335

Subsystem: Primary bile acid biosynthesis